Glycolysis/Gluconeogenesis in Yarrowia lipolytica CLIB122
Subsystem of BOFsensitivity_Yl (jdtibochab/sensitivityAnalysis), a genome-scale metabolic model of Yarrowia lipolytica CLIB122. It holds 25 reactions and 34 genes.

- Acetate + ATP + CoA -> Acetyl-CoA + AMP + Diphosphate in the nucleus. acetyl-CoA synthetase nuclear, encoded by YALI0F05962g. Closed in the default model.
- NAD+ + Ethanol -> H+ + NADH + Acetaldehyde in the cytosol. alcohol dehydrogenase (ethanol to acetaldehyde) (EC 1.1.1.1, 1.1.1.71), encoded by YALI0A15147g or YALI0A16379g or YALI0D25630g or YALI0E07766g or YALI0E17787g.
- 2 Acetaldehyde -> R Acetoin in the cytosol. acetaldehyde condensation, encoded by YALI0D10131g or YALI0D06930g.
- H2O + NADP+ + Acetaldehyde -> 2 H+ + NADPH + Acetate in the cytosol. aldehyde dehydrogenase (acetaldehyde, NADP) (EC 1.2.1.-, 1.2.1.4, 1.2.1.5), encoded by YALI0C03025g or YALI0D07942g or YALI0E00264g or YALI0F04444g.
- CoA + ATP + Acetate -> Acetyl-CoA + AMP + Diphosphate in the cytosol. acetyl-CoA synthetase (EC 6.2.1.1), encoded by YALI0F05962g.
- Pyruvate + H+ + Acetaldehyde -> CO2 + R Acetoin in the cytosol. pyruvate decarboxylase (acetoin-forming), encoded by YALI0D10131g or YALI0D06930g.
- H2O + NAD+ + Acetaldehyde -> 2 H+ + NADH + Acetate in the cytosol. acetaldehyde dehydrogenase, encoded by YALI0C03025g or YALI0D07942g or YALI0E00264g or YALI0F04444g.
- H+ + NADH + Acetaldehyde -> NAD+ + Ethanol in the mitochondrion. mitochondrial alcohol dehydrogenase (EC 1.1.1.1, 1.1.1.71), encoded by YALI0D01738g or YALI0C06171g or YALI0E12463g or YALI0A15147g or YALI0F25003g or YALI0F08129g or YALI0B08404g or YALI0E19921g or YALI0F29623g.
- H2O + NAD+ + Acetaldehyde -> 2 H+ + NADH + Acetate in the mitochondrion. aldehyde dehydrogenase (acetylaldehyde, NAD) (EC 1.2.1.3, 1.2.1.5), encoded by YALI0C03025g or YALI0D07942g or YALI0E00264g or YALI0F04444g.
- ATP + CoA + Acetate -> AMP + Acetyl-CoA + Diphosphate in the mitochondrion. acetyl-CoA synthetase (EC 6.2.1.1), encoded by YALI0F05962g. Closed in the default model.
- H2O + NADP+ + Acetaldehyde -> 2 H+ + NADPH + Acetate in the mitochondrion. aldehyde dehydrogenase (acetylaldehyde, NADP) (EC 1.2.1.-, 1.2.1.4, 1.2.1.5), encoded by YALI0C03025g or YALI0D07942g or YALI0E00264g or YALI0F04444g.
- ATP + D-Glucose -> H+ + ADP + D-Glucose 6-phosphate in the cytosol. hexokinase (D-glucose:ATP) (EC 2.7.1.1, 2.7.1.2), encoded by YALI0B22308g or YALI0E15488g.
- D-Glucose 6-phosphate <-> D-Fructose 6-phosphate in the cytosol. glucose-6-phosphate isomerase (EC 5.3.1.9), encoded by YALI0F07711g.
- ATP + D-Fructose 6-phosphate -> H+ + ADP + D-Fructose 1,6-bisphosphate in the cytosol. phosphofructokinase (EC 2.7.1.11), encoded by YALI0D16357g.
- H2O + D-Fructose 1,6-bisphosphate -> Phosphate + D-Fructose 6-phosphate in the cytosol. fructose-bisphosphatase (EC 3.1.3.11), encoded by YALI0A15972g.
- D-Fructose 1,6-bisphosphate <-> Dihydroxyacetone phosphate + Glyceraldehyde 3-phosphate in the cytosol. fructose-bisphosphate aldolase (EC 4.1.2.13), encoded by YALI0E26004g.
- Dihydroxyacetone phosphate <-> Glyceraldehyde 3-phosphate in the cytosol. triose-phosphate isomerase (EC 5.3.1.1), encoded by YALI0F05214g.
- Phosphate + NAD+ + Glyceraldehyde 3-phosphate <-> H+ + NADH + 3-Phospho-D-glyceroyl phosphate in the cytosol. glyceraldehyde-3-phosphate dehydrogenase (EC 1.2.1.12, 1.2.1.59), encoded by YALI0C06369g.
- 3-Phospho-D-glyceroyl phosphate <-> H+ + 2 3 Disphospho D glycerate in the cytosol. diphosphoglyceromutase (EC 5.4.2.4), encoded by YALI0B02728g.
- ADP + 3-Phospho-D-glyceroyl phosphate <-> ATP + 3-Phospho-D-glycerate in the cytosol. phosphoglycerate kinase (EC 2.7.2.3), encoded by YALI0D12400g.
- 3-Phospho-D-glycerate <-> D-Glycerate 2-phosphate in the cytosol. phosphoglycerate mutase (EC 5.4.2.1, 5.4.2.11, 5.4.2.12), encoded by YALI0B02728g.
- D-Glycerate 2-phosphate <-> H2O + Phosphoenolpyruvate in the cytosol. enolase (EC 4.2.1.11), encoded by YALI0F16819g.
- H+ + Phosphoenolpyruvate + ADP -> Pyruvate + ATP in the cytosol. pyruvate kinase (EC 2.7.1.40), encoded by YALI0F09185g.
- D-Glucose 6-phosphate <-> D-Glucose 1-phosphate in the cytosol. phosphoglucomutase (EC 5.4.2.2, 5.4.2.5, 5.4.2.8), encoded by YALI0E02090g.
- ATP + Oxaloacetate -> CO2 + Phosphoenolpyruvate + ADP in the cytosol. phosphoenolpyruvate carboxykinase (EC 4.1.1.49), encoded by YALI0C16995g.

Genes: YALI0D10131g, YALI0D06930g, YALI0F05962g, YALI0A15147g, YALI0A16379g, YALI0D25630g, YALI0E07766g, YALI0E17787g, YALI0D01738g, YALI0C06171g, YALI0E12463g, YALI0F25003g, YALI0F08129g, YALI0B08404g, YALI0E19921g, YALI0F29623g, YALI0C03025g, YALI0D07942g, YALI0E00264g, YALI0F04444g, YALI0B02728g, YALI0F16819g, YALI0A15972g, YALI0E26004g, YALI0F07711g, YALI0C06369g, YALI0B22308g, YALI0E15488g, YALI0C16995g, YALI0D16357g, YALI0E02090g, YALI0D12400g, YALI0F09185g, YALI0F05214g